Klebsiella pneumoniae MGH 78578 SEED model (ModelSEED/ProjectNotebooks): Inorganic Sulfur Assimilation
Organism: Klebsiella pneumoniae subsp. pneumoniae MGH 78578
6 reactions and 8 genes.

1. ATP:sulfate adenylyltransferase, EC 2.7.7.4
   ATP + Sulfate + H+ <=> PPi + APS  (cytosol)
   Genes: peg.3111 and peg.3112

2. ATP:adenylylsulfate 3'-phosphotransferase, EC 2.7.1.25
   ATP + APS <=> ADP + 3-phosphoadenylylsulfate  (cytosol)
   Genes: peg.3110

3. adenosine 3',5'-bisphosphate,sulfite:oxidized-thioredoxin oxidoreductase, EC 1.8.4.8
   3-phosphoadenylylsulfate + trdrd => Adenosine 3-5-bisphosphate + Sulfite + trdox  (cytosol)
   Genes: peg.3115

4. Adenosine 3',5'-bisphosphate 3'(2')-phosphohydrolase, EC 3.1.3.7
   H2O + Adenosine 3-5-bisphosphate => Phosphate + AMP + H+  (cytosol)
   Genes: peg.4623

5. hydrogen-sulfide:NADP+ oxidoreductase, EC 1.8.1.2
   3 NADPH + 4 H+ + Sulfite => 3 H2O + 3 NADP + H2S  (cytosol)
   Genes: peg.3116 and peg.3117

6. Ferredoxin:NADP+ oxidoreductase, EC 1.18.1.2
   NADP + H+ + Reducedferredoxin <=> NADPH + Oxidizedferredoxin  (cytosol)
   Genes: peg.4042